A KEGG organism pathway
Organism: Sporosarcina sp. ANT_H38 (Prokaryotes > Bacteria > Bacilli > Sporosarcina)
Derived from the reference map by orthology, which does not show that the pathway is active here.
Only part of this genome's gene assignments is listed here.

## Genes
* xthA (GGGNBK_09580): exodeoxyribonuclease III [K01142; EC 3.1.11.2]
* nfo (GGGNBK_10280): deoxyribonuclease IV [K01151; EC 3.1.21.2]
* GGGNBK_17640: DNA-3-methyladenine glycosylase I [K01246; EC 3.2.2.20]
* ligA (GGGNBK_20825): DNA ligase (NAD+) [K01972; EC 6.5.1.2]
* polA (GGGNBK_15645): DNA polymerase I [K02335; EC 2.7.7.7]
* mutY (GGGNBK_20400): A/G-specific adenine glycosylase [K03575; EC 3.2.2.31]
* GGGNBK_03460: uracil-DNA glycosylase [K03648; EC 3.2.2.27]
* recJ (GGGNBK_14475): single-stranded-DNA-specific exonuclease [K07462; EC 3.1.-.-]
* mutM (GGGNBK_15640): formamidopyrimidine-DNA glycosylase [K10563; EC 3.2.2.23, 4.2.99.18]
* nth (GGGNBK_10095): endonuclease III [K10773; EC 3.2.2.-, 4.2.99.18]
* udg4 (GGGNBK_22160): uracil-DNA glycosylase [K21929; EC 3.2.2.27]

This pathway is Base excision repair - Sporosarcina sp. ANT_H38.
KEGG pathway spoh03410
Class: Genetic Information Processing > Replication and repair

Base excision repair (BER) is the predominant DNA damage repair pathway for the processing of small base lesions, derived from oxidation and alkylation damages. BER is normally defined as DNA repair initiated by lesion-specific DNA glycosylases and completed by either of the two sub-pathways: short-patch BER where only one nucleotide is replaced and long-patch BER where 2-13 nucleotides are replaced. Each sub-pathway of BER relies on the formation of protein complexes that assemble at the site of the DNA lesion and facilitate repair in a coordinated fashion. This process of complex formation appears to provide an increase in specificity and efficiency to the BER pathway, thereby facilitating the maintenance of genome integrity by preventing the accumulation of highly toxic repair intermediates.
